Glycolysis / Gluconeogenesis - Acinetobacter sp. Tol 5
KEGG pathway aciz00010
Organism: Acinetobacter sp. Tol 5 (Prokaryotes > Bacteria > other Gammaproteobacteria > Acinetobacter)
Genes are placed on KEGG's reference pathway by orthology. The organism may not use every step.
Class: Metabolism > Carbohydrate metabolism

[Gluconeogenesis, oxaloacetate => fructose-6P (module M00003, complete in this genome)]
1. Oxaloacetate => Phosphoenolpyruvate. GTP + Oxaloacetate <=> GDP + Phosphoenolpyruvate + CO2 (R00431, EC 4.1.1.32). Catalysed by phosphoenolpyruvate carboxykinase (GTP): pckG (TOL5_31940). Alternatively: ITP + Oxaloacetate <=> IDP + Phosphoenolpyruvate + CO2 (R00726, EC 4.1.1.32). Catalysed by phosphoenolpyruvate carboxykinase (GTP): pckG.
2. Phosphoenolpyruvate <=> 2-Phospho-D-glycerate. 2-Phospho-D-glycerate <=> Phosphoenolpyruvate + H2O (R00658, EC 4.2.1.11). Catalysed by enolase 1/2/3: eno (TOL5_19380).
3. 2-Phospho-D-glycerate <=> 3-Phospho-D-glycerate (R01518, EC 5.4.2.12). Catalysed by 2,3-bisphosphoglycerate-independent phosphoglycerate mutase: gpmM (TOL5_03000).
4. 3-Phospho-D-glycerate <=> 3-Phospho-D-glyceroyl phosphate. ATP + 3-Phospho-D-glycerate <=> ADP + 3-Phospho-D-glyceroyl phosphate (R01512, EC 2.7.2.3). Catalysed by phosphoglycerate kinase: pgk (TOL5_22500).
5. 3-Phospho-D-glyceroyl phosphate <=> D-Glyceraldehyde 3-phosphate. D-Glyceraldehyde 3-phosphate + Orthophosphate + NAD+ <=> 3-Phospho-D-glyceroyl phosphate + NADH + H+ (R01061, EC 1.2.1.12). Catalysed by glyceraldehyde 3-phosphate dehydrogenase (phosphorylating): epd (TOL5_25500), gap (TOL5_26110).
6. D-Glyceraldehyde 3-phosphate <=> Glycerone phosphate (R01015, EC 5.3.1.1). Catalysed by triosephosphate isomerase (TIM): tpiA (TOL5_03340).
7. Glycerone phosphate + D-Glyceraldehyde 3-phosphate <=> D-Fructose 1,6-bisphosphate. D-Fructose 1,6-bisphosphate <=> Glycerone phosphate + D-Glyceraldehyde 3-phosphate (R01068, EC 4.1.2.13). Catalysed by fructose-bisphosphate aldolase, class II: TOL5_22480.
8. D-Fructose 1,6-bisphosphate => D-Fructose 6-phosphate. D-Fructose 1,6-bisphosphate + H2O <=> D-Fructose 6-phosphate + Orthophosphate (R00762, EC 3.1.3.11). Catalysed by fructose-1,6-bisphosphatase I: fbp_1 (TOL5_15280).

[Pyruvate oxidation, pyruvate => acetyl-CoA (module M00307, complete in this genome)]
1. Pyruvate + Thiamin diphosphate => 2-(alpha-Hydroxyethyl)thiamine diphosphate. Pyruvate + Thiamin diphosphate <=> 2-(alpha-Hydroxyethyl)thiamine diphosphate + CO2 (R00014, EC 1.2.4.1). Catalysed by pyruvate dehydrogenase E1 component: aceE (TOL5_01770).
2. 2-(alpha-Hydroxyethyl)thiamine diphosphate + Enzyme N6-(lipoyl)lysine <=> [Dihydrolipoyllysine-residue acetyltransferase] S-acetyldihydrolipoyllysine + Thiamin diphosphate (R03270, EC 1.2.4.1). Catalysed by pyruvate dehydrogenase E1 component: aceE.
3. [Dihydrolipoyllysine-residue acetyltransferase] S-acetyldihydrolipoyllysine <=> Acetyl-CoA + Enzyme N6-(dihydrolipoyl)lysine. Acetyl-CoA + Enzyme N6-(dihydrolipoyl)lysine <=> CoA + [Dihydrolipoyllysine-residue acetyltransferase] S-acetyldihydrolipoyllysine (R02569, EC 2.3.1.12). Catalysed by pyruvate dehydrogenase E2 component (dihydrolipoyllysine-residue acetyltransferase): aceF (TOL5_01780), acoC (TOL5_10000).
  Alternative to steps 1-3: Pyruvate => Acetyl-CoA. Pyruvate + CoA + NAD+ <=> Acetyl-CoA + CO2 + NADH + H+ (R00209, EC 1.2.1.104). Catalysed by pyruvate dehydrogenase E1 component: aceE; dihydrolipoyl dehydrogenase: TOL5_10010; pyruvate dehydrogenase E2 component (dihydrolipoyllysine-residue acetyltransferase): aceF, acoC.
4. Enzyme N6-(dihydrolipoyl)lysine <=> Enzyme N6-(lipoyl)lysine. Enzyme N6-(dihydrolipoyl)lysine + NAD+ <=> Enzyme N6-(lipoyl)lysine + NADH + H+ (R07618, EC 1.8.1.4). Catalysed by dihydrolipoyl dehydrogenase: TOL5_10010.

[Further reactions]
  alpha-D-Glucose 6-phosphate <=> D-Fructose 6-phosphate (R13199, EC 5.3.1.9). Catalysed by glucose-6-phosphate isomerase: pgi (TOL5_41680).
  alpha-D-Glucose 6-phosphate <=> beta-D-Glucose 6-phosphate (R02739, EC 5.3.1.9). Catalysed by glucose-6-phosphate isomerase: pgi.
  alpha-D-Glucose 6-phosphate <=> beta-D-Fructose 6-phosphate (R02740, EC 5.3.1.9). Catalysed by glucose-6-phosphate isomerase: pgi.
  Acetate => Acetyl-CoA. ATP + Acetate + CoA <=> AMP + Diphosphate + Acetyl-CoA (R00235, EC 6.2.1.1). Catalysed by acetyl-CoA synthetase: prpE (TOL5_16870), acs_2 (TOL5_20600), acs_3 (TOL5_41370).
  Acetaldehyde <=> Acetate. Acetaldehyde + NADP+ + H2O <=> Acetate + NADPH + H+ (R00711, EC 1.2.1.-). Catalysed by aldehyde dehydrogenase: aldB (TOL5_17440).
  Ethanol <=> Acetaldehyde. Ethanol + NADP+ <=> Acetaldehyde + NADPH + H+ (R00746, EC 1.1.1.2). Catalysed by alcohol/geraniol dehydrogenase (NADP+): ahr (TOL5_00580).
  Ethanol <=> Acetaldehyde. Ethanol + NAD+ <=> Acetaldehyde + NADH + H+ (R00754, EC 1.1.1.1). Catalysed by alcohol dehydrogenase: TOL5_17650, yiaY_3 (TOL5_32400); S-(hydroxymethyl)glutathione dehydrogenase / alcohol dehydrogenase: frmA_1 (TOL5_21010), frmA_2 (TOL5_43610).
  D-Glucose 1-phosphate <=> alpha-D-Glucose 6-phosphate (R00959, EC 5.4.2.2). Catalysed by phosphomannomutase / phosphoglucomutase: cpsG_1 (TOL5_33470).

[Modules complete in this genome]
  Gluconeogenesis, oxaloacetate => fructose-6P (M00003)
  Pyruvate oxidation, pyruvate => acetyl-CoA (M00307)
